One subsystem of Gut microbiome atlas model msp_0157, a genome-scale metabolic model of Klebsiella aerogenes (metagenomic species pangenome msp_0157): 18 reactions.
The model file names no subsystems; reactions are grouped by the subsystem or pathway that their identifiers have in BiGG, VMH, KEGG or MetaCyc, so a group may be only a fragment of its pathway.

- H2O + CELB → 2 beta-D-Glucose in the cytosol. beta-D-Glucoside glucohydrolase (EC 3.2.1.21), no gene assigned.
- H2O + CELB → 2 D-Glucose in the cytosol. 1,4-beta-D-Glucan glucohydrolase (EC 3.2.1.74, 3.2.1.21), no gene assigned.
- Maltose + Amylotriose ⇌ D-Glucose + Maltotetraose in the cytosol. Amylomaltase (maltotriose) (EC 2.4.1.25), no gene assigned.
- Maltose + Maltotetraose ⇌ D-Glucose + Maltopentaose in the cytosol. Amylomaltase (maltotetraose) (EC 2.4.1.25), no gene assigned.
- Maltose + Maltopentaose ⇌ D-Glucose + Maltohexaose in the cytosol. Amylomaltase (maltopentaose) (EC 2.4.1.25), no gene assigned.
- Phosphate + H+ + Sucrose ⇌ D-Fructose + Glucose-1-phosphate in the cytosol. Sucrose:orthophosphate alpha-D-glucosyltransferase (EC 2.4.1.7), no gene assigned.
- ATP + Glucose-1-phosphate ⇌ PPi + ADPglucose in the cytosol. ATP:alpha-D-glucose-1-phosphate adenyltransferase (EC 2.7.7.27), no gene assigned.
- Phosphate + H+ + Starch ⇌ Glucose-1-phosphate + Amylose in the cytosol. 1,4-alpha-D-Glucan:orthophosphate alpha-D-glucosyltransferase (EC 2.4.1.1), no gene assigned.
- H+ + UDPglucuronate ⇌ CO2 + UDP-xylose in the cytosol. UDP-D-glucuronate carboxy-lyase (EC 4.1.1.35), no gene assigned.
- UDPglucuronate ⇌ UDPgalacturonate in the cytosol. UDPglucuronate 4-epimerase (EC 5.1.3.6), no gene assigned.
- beta-D-Glucose 1-phosphate ⇌ beta-D-Glucose 6-phosphate in the cytosol. beta-D-Glucose 1-phosphate 1,6-phosphomutase (EC 5.4.2.6), no gene assigned.
- H2O + 6-Phosphosucrose → D-glucose-6-phosphate + D-Fructose in the cytosol. Sucrose 6-phosphate fructohydrolase (EC 3.2.1.26), no gene assigned.
- H2O + Starch → D-Glucose + Amylose in the cytosol. Dextrin 6-alpha-D-glucanohydrolase (EC 3.2.1.33), no gene assigned.
- H2O + Cyclomaltodextrin → Maltodextrin in the cytosol. Cyclomaltodextrin dextrin-hydrolase (decyclizing) (EC 3.2.1.54), no gene assigned.
- H2O + D-Glucoside → D-Glucose + ROH in the cytosol. D-Glucoside glucohydrolase (EC 3.2.1.21), no gene assigned.
- Starch → 4 D-Glucose + Maltose in the cytosol. 1,4-alpha-D-Glucan maltohydrolase (EC 3.2.1.2), no gene assigned.
- H2O + Maltose → 2 D-Glucose in the cytosol. alpha-D-Glucoside glucohydrolase (EC 3.2.1.20), no gene assigned.
- Maltose ⇌ TRHL in the cytosol. Maltose alpha-D-glucosylmutase (EC 5.4.99.16), no gene assigned.

Subsystem: Starch and sucrose metabolism